Murein Recycling in an organism or community that the file does not name
Subsystem of SRR9220135.asm1 (Gibbons-Lab/2021_microbiome_course_data), a genome-scale metabolic model of an organism or community that the file does not name. It holds 38 reactions and 47 genes.
The model file names no subsystems; reactions are grouped by the subsystem or pathway that their identifiers have in BiGG, VMH, KEGG or MetaCyc, so a group may be only a fragment of its pathway.

reaction | equation | compartment | EC | gene rule | PMID
ALAALAD: D-alanine-D-alanine dipeptidase | D-Alanyl-D-alanine + H2O → 2 D-Alanine | cytosol | 3.4.13.22 | k141_165_20 or k141_253_33 | -
MDDEP2pp: Murein D,D-endopeptidase (murein3px4p) (periplasm) | H2O + Two disacharide linked murein units, tripeptide crosslinked tetrapeptide (A2pm->D-ala) (middle of chain) → Two linked disacharide tetrapeptide and tripeptide murein units (uncrosslinked, middle of chain) | periplasm | - | k141_115_164 or k141_253_27 or k141_255_40 or k141_67_19 or k141_69_41 or k141_73_38 or k141_92_14 | -
MLTGY2pp: Murein lytic transglycosylase (murein4p3p) (periplasm) | Two linked disacharide tetrapeptide and tripeptide murein units (uncrosslinked, middle of chain) → N-Acetyl-D-glucosamine(anhydrous)N-Acetylmuramyl-tripeptide + N-Acetyl-D-glucosamine(anhydrous)N-Acetylmuramyl-tetrapeptide | periplasm | - | k141_160_19 or k141_17_39 or k141_19_27 or k141_245_48 or k141_273_87 or k141_300_63 or k141_303_39 or k141_72_40 | -
AGM3PApp: N-Acetyl-D-glucosamine(anhydrous)N-Acetylmuramyl-tripeptide amidase (periplasm) | N-Acetyl-D-glucosamine(anhydrous)N-Acetylmuramyl-tripeptide + H2O → L-alanine-D-glutamate-meso-2,6-diaminoheptanedioate + N-Acetyl-D-glucosamine(anhydrous)N-Acetylmuramic acid | periplasm | - | k141_164_9 or k141_284_32 or k141_300_57 or k141_47_35 | -
3PEPTabcpp: Tripeptide (LalaDgluMdap) transport via ABC system (periplasm) | L-alanine-D-glutamate-meso-2,6-diaminoheptanedioate [periplasm] + ATP [cytosol] + H2O [cytosol] → L-alanine-D-glutamate-meso-2,6-diaminoheptanedioate [cytosol] + ADP [cytosol] + H+ [cytosol] + Phosphate [cytosol] | several | - | k141_92_10 or k141_92_11 or k141_92_12 or k141_92_9 or (k141_92_10 and k141_92_11 and k141_92_12 and k141_92_9) or (k141_197_5 and k141_197_6 and k141_197_7 and k141_197_8 and k141_197_9) or (k141_197_6 and k141_197_7 and k141_197_8 and k141_197_9 and k141_281_73) | -
LADGMDH: L-alanyl-gamma-D-glutamyl-meso-diaminopimelate hydrolase | L-alanine-D-glutamate-meso-2,6-diaminoheptanedioate + H2O → Meso-2,6-Diaminoheptanedioate + L-alanine-D-glutamate | cytosol | - | k141_281_72 | -
ALAGLUE: L-alanyl-gamma-glutamate epimerase | L-alanine-D-glutamate ⇌ L-alanine-L-glutamate | cytosol | 5.1.1.20 | k141_281_71 | -
LALGP: L-alanyl-gamma-L-glutamate peptidase | L-alanine-L-glutamate + H2O → L-Alanine + L-Glutamate | cytosol | 3.4.13.18 | k141_202_9 or k141_24_24 or k141_273_24 | -
UM3PL: UDP-N-acetylmuramate:L-alanyl-gamma-D-glutamyl-meso-diaminopimelate ligase | L-alanine-D-glutamate-meso-2,6-diaminoheptanedioate + ATP + UDP-N-acetylmuramate → ADP + H+ + Phosphate + UDP-N-acetylmuramoyl-L-alanyl-D-gamma-glutamyl-meso-2,6-diaminopimelate | cytosol | - | k141_232_19 | -
AGMt2pp: GlcNAc-anhMurNAc transport in via proton symport (periplasm) | N-Acetyl-D-glucosamine(anhydrous)N-Acetylmuramic acid [periplasm] + H+ [periplasm] → N-Acetyl-D-glucosamine(anhydrous)N-Acetylmuramic acid [cytosol] + H+ [cytosol] | several | - | k141_225_11 | -
AGMH: N-Acetyl-D-glucosamine(anhydrous)N-Acetylmuramyl beta -1,4-N-acetylglucosaminidase | N-Acetyl-D-glucosamine(anhydrous)N-Acetylmuramic acid + H2O → N-Acetyl-D-glucosamine + 1,6-anhydrous-N-Acetylmuramate | cytosol | - | k141_245_38 or k141_279_13 | -
ACGAMK: N-acetylglucosamine kinase | N-Acetyl-D-glucosamine + ATP → N-Acetyl-D-glucosamine 6-phosphate + ADP + H+ | cytosol | 2.7.1.59 | k141_245_26 | -
ANHMK: 1,6-anhydrous-N-Acetylmuramate kinase | 1,6-anhydrous-N-Acetylmuramate + ATP + H2O → N-acetylmuramate 6-phosphate + ADP + H+ | cytosol | - | k141_255_55 or k141_255_56 | -
AGM3Pt2pp: GlcNAc-anhMurNAc tripeptide transport in via proton symport (periplasm) | N-Acetyl-D-glucosamine(anhydrous)N-Acetylmuramyl-tripeptide [periplasm] + H+ [periplasm] → N-Acetyl-D-glucosamine(anhydrous)N-Acetylmuramyl-tripeptide [cytosol] + H+ [cytosol] | several | - | k141_225_11 | -
AGM3PA: N-Acetyl-D-glucosamine(anhydrous)N-Acetylmuramyl-tripeptide amidase | N-Acetyl-D-glucosamine(anhydrous)N-Acetylmuramyl-tripeptide + H2O → L-alanine-D-glutamate-meso-2,6-diaminoheptanedioate + N-Acetyl-D-glucosamine(anhydrous)N-Acetylmuramic acid | cytosol | - | k141_300_57 or k141_308_4 | -
AGM3PH: N-Acetyl-D-glucosamine(anhydrous)N-Acetylmuramyl-tripeptide beta -1,4-N-acetylglucosaminidase | N-Acetyl-D-glucosamine(anhydrous)N-Acetylmuramyl-tripeptide + H2O → N-Acetyl-D-glucosamine + 1,6-anhydrous-N-Acetylmuramyl-tripeptide | cytosol | - | k141_245_38 or k141_279_13 | -
AM3PA: Anhydrous-N-Acetylmuramyl-tripeptide amidase | 1,6-anhydrous-N-Acetylmuramyl-tripeptide + H2O → L-alanine-D-glutamate-meso-2,6-diaminoheptanedioate + 1,6-anhydrous-N-Acetylmuramate | cytosol | - | k141_300_57 or k141_308_4 | -
AGM4PApp: N-Acetyl-D-glucosamine(anhydrous)N-Acetylmuramyl-tetrapeptide amidase (periplasm) | N-Acetyl-D-glucosamine(anhydrous)N-Acetylmuramyl-tetrapeptide + H2O → L-alanine-D-glutamate-meso-2,6-diaminoheptanedioate-D-alanine + N-Acetyl-D-glucosamine(anhydrous)N-Acetylmuramic acid | periplasm | - | k141_164_9 or k141_284_32 or k141_300_57 or k141_47_35 | -
4PCPpp: Tetrapeptide L,D-carboxypeptidase (periplasm) | L-alanine-D-glutamate-meso-2,6-diaminoheptanedioate-D-alanine + H2O → L-alanine-D-glutamate-meso-2,6-diaminoheptanedioate + D-Alanine | periplasm | - | k141_92_14 | -
4PEPTabcpp: Tetrapeptide (LalaDgluMdapDala) transport via ABC system (periplasm) | L-alanine-D-glutamate-meso-2,6-diaminoheptanedioate-D-alanine [periplasm] + ATP [cytosol] + H2O [cytosol] → L-alanine-D-glutamate-meso-2,6-diaminoheptanedioate-D-alanine [cytosol] + ADP [cytosol] + H+ [cytosol] + Phosphate [cytosol] | several | - | k141_92_10 or k141_92_11 or k141_92_12 or k141_92_9 or (k141_197_6 and k141_197_7 and k141_197_8 and k141_197_9) or (k141_92_10 and k141_92_11 and k141_92_12 and k141_92_9) or (k141_197_5 and k141_197_6 and k141_197_7 and k141_197_8 and k141_197_9) | -
4PCP: Tetrapeptide L,D-carboxypeptidase | L-alanine-D-glutamate-meso-2,6-diaminoheptanedioate-D-alanine + H2O → L-alanine-D-glutamate-meso-2,6-diaminoheptanedioate + D-Alanine | cytosol | - | k141_19_26 | -
UM4PL: UDP-N-acetylmuramate:L-alanyl-gamma-D-glutamyl-meso-diaminopimelate-D-alanine ligase | L-alanine-D-glutamate-meso-2,6-diaminoheptanedioate-D-alanine + ATP + UDP-N-acetylmuramate → ADP + H+ + Phosphate + UDP-N-acetylmuramoyl-L-alanyl-D-gamma-glutamyl-meso-2,6-diaminopimelate-D-alanine | cytosol | - | k141_232_19 | -
UM4PCP: UDP-N-acetylmuramoyl-L-alanyl-D-gamma-glutamyl-meso-2,6-diaminopimelate-D-alanine L,D-carboxypeptidase | H2O + UDP-N-acetylmuramoyl-L-alanyl-D-gamma-glutamyl-meso-2,6-diaminopimelate-D-alanine → D-Alanine + UDP-N-acetylmuramoyl-L-alanyl-D-gamma-glutamyl-meso-2,6-diaminopimelate | cytosol | - | k141_19_26 | -
AGM4PCPpp: N-Acetyl-D-glucosamine(anhydrous)N-Acetylmuramyl-tetrapeptide L,D-carboxypeptidase (periplasmic) | N-Acetyl-D-glucosamine(anhydrous)N-Acetylmuramyl-tetrapeptide + H2O → D-Alanine + N-Acetyl-D-glucosamine(anhydrous)N-Acetylmuramyl-tripeptide | periplasm | - | k141_92_14 | -
AGM4Pt2pp: GlcNAc-anhMurNAc tetrapeptide transport in via proton symport (periplasm) | N-Acetyl-D-glucosamine(anhydrous)N-Acetylmuramyl-tetrapeptide [periplasm] + H+ [periplasm] → N-Acetyl-D-glucosamine(anhydrous)N-Acetylmuramyl-tetrapeptide [cytosol] + H+ [cytosol] | several | - | k141_225_11 | -
AGM4PA: N-Acetyl-D-glucosamine(anhydrous)N-Acetylmuramyl-tetrapeptide amidase | N-Acetyl-D-glucosamine(anhydrous)N-Acetylmuramyl-tetrapeptide + H2O → L-alanine-D-glutamate-meso-2,6-diaminoheptanedioate-D-alanine + N-Acetyl-D-glucosamine(anhydrous)N-Acetylmuramic acid | cytosol | - | k141_300_57 or k141_308_4 | -
AGM4PCP: N-Acetyl-D-glucosamine(anhydrous)N-Acetylmuramyl-tetrapeptide L,D-carboxypeptidase | N-Acetyl-D-glucosamine(anhydrous)N-Acetylmuramyl-tetrapeptide + H2O → D-Alanine + N-Acetyl-D-glucosamine(anhydrous)N-Acetylmuramyl-tripeptide | cytosol | - | k141_19_26 | -
AGM4PH: N-Acetyl-D-glucosamine(anhydrous)N-Acetylmuramyl-tetrapeptide beta -1,4-N-acetylglucosaminidase | N-Acetyl-D-glucosamine(anhydrous)N-Acetylmuramyl-tetrapeptide + H2O → N-Acetyl-D-glucosamine + 1,6-anhydrous-N-Acetylmuramyl-tetrapeptide | cytosol | - | k141_245_38 or k141_279_13 | -
AM4PA: Anhydrous-N-Acetylmuramyl-tetrapeptide amidase | 1,6-anhydrous-N-Acetylmuramyl-tetrapeptide + H2O → L-alanine-D-glutamate-meso-2,6-diaminoheptanedioate-D-alanine + 1,6-anhydrous-N-Acetylmuramate | cytosol | - | k141_300_57 or k141_308_4 | -
AM4PCP: Anhydrous-N-Acetylmuramyl-tetrapeptide L,D-carboxypeptidase | 1,6-anhydrous-N-Acetylmuramyl-tetrapeptide + H2O → D-Alanine + 1,6-anhydrous-N-Acetylmuramyl-tripeptide | cytosol | - | k141_19_26 | -
MDDEP3pp: Murein D,D-endopeptidase (murein5px4p) (periplasm) | H2O + Two disacharide linked murein units, pentapeptide crosslinked tetrapeptide (A2pm->D-ala) (middle of chain) → Two linked disacharide pentapeptide and tetrapeptide murein units (uncrosslinked, middle of chain) | periplasm | - | k141_115_164 or k141_253_27 or k141_255_40 or k141_67_19 or k141_69_41 or k141_73_38 or k141_92_14 | -
MDDEP4pp: Murein D,D-endopeptidase (murein4px4px4p) (periplasm) | H2O + Three disacharide linked murein units (tetrapeptide crosslinked tetrapeptide (A2pm->D-ala) & tetrapeptide corsslinked tetrapeptide (A2pm->D-ala)) (middle of chain) → Three disacharide linked murein units (tetrapeptide crosslinked tetrapeptide (A2pm->D-ala), one uncrosslinked tetrapaptide) (middle of chain) | periplasm | - | k141_115_164 or k141_253_27 or k141_255_40 or k141_67_19 or k141_69_41 or k141_73_38 or k141_92_14 | -
MLTGY4pp: Murein lytic transglycosylase (murein4px4p4p) (periplasm) | Three disacharide linked murein units (tetrapeptide crosslinked tetrapeptide (A2pm->D-ala), one uncrosslinked tetrapaptide) (middle of chain) → N-Acetyl-D-glucosamine(anhydrous)N-Acetylmuramyl-tetrapeptide + Two disacharide linked murein units, tetrapeptide corsslinked tetrapeptide (A2pm->D-ala) (middle of chain) | periplasm | - | k141_160_19 or k141_17_39 or k141_19_27 or k141_245_48 or k141_273_87 or k141_300_63 or k141_303_39 or k141_72_40 | -
MDDEP1pp: Murein D,D-endopeptidase (murein4px4p) (periplasm) | H2O + Two disacharide linked murein units, tetrapeptide corsslinked tetrapeptide (A2pm->D-ala) (middle of chain) → Two linked disacharide tetrapeptide murein units (uncrosslinked, middle of chain) | periplasm | - | k141_115_164 or k141_253_27 or k141_255_40 or k141_67_19 or k141_69_41 or k141_73_38 or k141_92_14 | -
MLTGY1pp: Murein lytic transglycosylase (murein4p4p) (periplasm) | Two linked disacharide tetrapeptide murein units (uncrosslinked, middle of chain) → 2 N-Acetyl-D-glucosamine(anhydrous)N-Acetylmuramyl-tetrapeptide | periplasm | - | k141_160_19 or k141_17_39 or k141_19_27 or k141_245_48 or k141_273_87 or k141_300_63 or k141_303_39 or k141_72_40 | -
MLDEP1pp: Murein L,D-endopeptidase (murein3px3p) (periplasm) | H2O + Two disacharide linked murein units, tripeptide crosslinked tripeptide (A2pm->A2pm) (middle of chain) → Two linked disacharide tripeptide murein units (uncrosslinked, middle of chain) | periplasm | - | k141_115_164 or k141_115_74 or k141_151_37 or k141_73_38 | -
MLTGY3pp: Murein lytic transglycosylase (murein3p3p) (periplasm) | Two linked disacharide tripeptide murein units (uncrosslinked, middle of chain) → 2 N-Acetyl-D-glucosamine(anhydrous)N-Acetylmuramyl-tripeptide | periplasm | - | k141_160_19 or k141_17_39 or k141_19_27 or k141_245_48 or k141_273_87 or k141_300_63 or k141_303_39 or k141_72_40 | -
MLDEP2pp: Murein L,D-endopeptidase (murein5px3p) (periplasm) | H2O + Two disacharide linked murein units, pentapeptide corsslinked tripeptide (A2pm->A2pm) (middle of chain) → Two linked disacharide pentapeptide and tripeptide murein units (uncrosslinked, middle of chain) | periplasm | - | k141_115_164 or k141_115_74 or k141_151_37 or k141_73_38 | -

Genes: k141_92_10, k141_92_11, k141_92_12, k141_92_9, k141_197_5, k141_197_6, k141_197_7, k141_197_8, k141_197_9, k141_281_73, k141_19_26, k141_92_14, k141_245_26, k141_300_57, k141_308_4, k141_164_9, k141_284_32, k141_47_35, k141_245_38, k141_279_13, k141_225_11, k141_165_20, k141_253_33, k141_281_71, k141_255_55, k141_255_56, k141_281_72, k141_202_9, k141_24_24, k141_273_24, k141_115_164, k141_253_27, k141_255_40, k141_67_19, k141_69_41, k141_73_38, k141_115_74, k141_151_37, k141_160_19, k141_17_39, k141_19_27, k141_245_48, k141_273_87, k141_300_63, k141_303_39, k141_72_40, k141_232_19